# Phospholipid Biosynthesis CL(15:0cyclo/16:0/16:0/18:1(9Z)) (PW755503)

Organism: Escherichia coli
Category: Metabolic

## Reactions among these elements
1. Dihydroxyacetone phosphate + Hydrogen Ion + NADPH => NADP + Glycerol 3-phosphate; catalysed by glycerol-3-phosphate dehydrogenase (aerobic) (gpsA)

## Proteins
Glycerol-3-phosphate dehydrogenase [NAD(P)+] (gpsA, P0A6S7); Glycerol-3-phosphate acyltransferase (plsB, P0A7A7); 1-acyl-sn-glycerol-3-phosphate acyltransferase (plsC, P26647); Phosphatidate cytidylyltransferase (cdsA, P0ABG1); CDP-diacylglycerol--serine O-phosphatidyltransferase (pssA, P23830); Phosphatidylserine decarboxylase proenzyme (psd, P0A8K1); CDP-diacylglycerol--glycerol-3-phosphate 3-phosphatidyltransferase (pgsA, P0ABF8); Phosphatidylglycerophosphatase B (pgpB, P0A924); Phosphatidylglycerophosphatase A (pgpA, P18200); Cardiolipin synthase C (clsC, P75919)

## Metabolites
Carbon dioxide; Coenzyme A; Cytidine monophosphate; Cytidine triphosphate; Dihydroxyacetone phosphate; Ethanolamine; Glycerol 3-phosphate; Hydrogen Ion; L-Serine; NADP; NADPH; Phosphate; Pyrophosphate; Water

## Description
Phospholipids are membrane components in E. coli. The major phospholipids of E. coli are phosphatidylethanolamine, phosphatidylglycerol and cardiolipin. All phospholipids contain sn-glycerol-3-phosphate esterified with fatty acids at the sn-1 and sn-2 positions. The reaction starts from a glycerone phosphate (dihydroxyacetone phosphate) produced in glycolysis. The glycerone phosphate is transformed to a sn-glycerol 3-phosphate (glycerol 3 phosphate) by NADPH driven glycerol-3-phosphate dehydrogenase. Sn-glycerol 3-phosphate is transformed to a 1-acyl-sn-glycerol 3-phosphate(1-oleyl-2-lyso-phosphatidate , 1-palmitoylglycerol 3-phosphate , 1-stearoyl-sn-glycerol 3-phosphate). This can be achieve by a sn-glycerol-3-phosphate 1-0-acyltransferase that interacts either with a long-chain acyl-CoA or with an acyl-[acp]. The 1-acyl-sn-glycerol 3-phosphate is transformed into a 1,2-diacyl-sn-glycerol 3-phosphate through a 1-acylglycerol-3-phosphate O-acyltransferase. This compound is then converted into a CPD-diacylglycerol through a CTP (phosphatidate cytididyltransferase. CPD-diacylglycerol can be transformed either to a L-1-phosphatidylserine or a L-1-phosphatidylglycerol-phosphate through a phosphatidylserine synthase or a phosphatidylglycerophosphate synthase respectively. The L-1-phosphatidylserine transforms into L-1-phosphatidylethanolamine through a phosphatidylserine decarboxylase, o the other hand L-1-phosphatidylglycerol-phosphate gets transformed into a L-1-phosphatidyl-glycerol through a phosphatidylglycerophosphatase. These 2 products combines produce a cardiolipin and a ethanolamine. The L-1 phosphatidyl-glycerol can also interact with cardiolipin synthase resulting in a glycerol and a cardiolipin.

## References
PMID 26443744